Pantothenate and coa biosynthesis in Saccharomyces cerevisiae S288C
Subsystem of The Consensus Genome-Scale Metabolic Model of Yeast (hongzhonglu/digital_cell_course), a genome-scale metabolic model of Saccharomyces cerevisiae S288C. It holds 9 reactions and 10 genes.

1. 2-dehydropantoate 2-reductase (r_0019), EC 1.1.1.169
   2-dehydropantoate + H+ + NADPH => (R)-pantoate + NADP(+)  (cytoplasm)
   Genes: PAN5 [YHR063C]
   KEGG R02472; MetaNetX MNXR97779

2. pantothenate synthase (r_0843), EC 6.3.2.1
   (R)-pantoate + ATP + beta-alanine => (R)-pantothenate + AMP + diphosphate + H+  (cytoplasm)
   Genes: PAN6 [YIL145C]
   KEGG R02473; MetaNetX MNXR102345

3. pantothenate kinase (r_0842), EC 2.7.1.33
   (R)-pantothenate + ATP => (R)-4'-phosphopantothenic acid + ADP + H+  (cytoplasm)
   Genes: CAB1 [YDR531W]
   KEGG R03018; MetaNetX MNXR103050

4. phosphopantothenate-cysteine ligase (r_0905), EC 6.3.2.5
   (R)-4'-phosphopantothenic acid + CTP + L-cysteine => CMP + diphosphate + H+ + N-[(R)-4-phosphonopantothenoyl]-L-cysteine  (cytoplasm)
   Genes: CAB2 [YIL083C]
   KEGG R04231; MetaNetX MNXR103119

5. phosphopantothenoylcysteine decarboxylase (r_0906), EC 4.1.1.36
   H+ + N-[(R)-4-phosphonopantothenoyl]-L-cysteine => CO2 + pantetheine 4'-phosphate  (cytoplasm)
   Genes: CAB3 [YKL088W] and SIS2 [YKR072C] and VHS3 [YOR054C]
   KEGG R03269; MetaNetX MNXR103098

6. pantetheine-phosphate adenylyltransferase (r_0841), EC 2.7.7.3
   ATP + H+ + pantetheine 4'-phosphate => 3'-dephospho-CoA + diphosphate  (cytoplasm)
   Genes: CAB4 [YGR277C]
   Evidence: PMID 19266201
   KEGG R03035; MetaNetX MNXR95892

7. dephospho-CoA kinase (r_1736)
   3'-dephospho-CoA + ATP => ADP + CoA + H+  (cytoplasm)
   Genes: CAB5 [YDR196C]
   KEGG R00130; MetaNetX MNXR97762

8. 3-methyl-2-oxobutanoate hydroxymethyltransferase (r_0063), EC 2.1.2.11
   3-methyl-2-oxobutanoate + 5,10-methylenetetrahydrofolate + H2O => 2-dehydropantoate + THF  (mitochondrion)
   Genes: ECM31 [YBR176W]
   KEGG R01226; MetaNetX MNXR101702

9. panthetheine-phosphate adenylyltransferase (r_1997)
   ATP + H+ + pantetheine 4'-phosphate => 3'-dephospho-CoA + diphosphate  (mitochondrion)
   KEGG R03035; MetaNetX MNXR95892

Genes: PAN5, ECM31, CAB4, CAB1, PAN6, CAB2, CAB3, SIS2, VHS3, CAB5